Drug metabolism - other enzymes in Hoylesella timonensis 4401737 = DSM 22865 = JCM 15640
Subsystem of 1122992.3 (emmamglass/bacterialvaginosis_interactions), a genome-scale metabolic model of Hoylesella timonensis 4401737 = DSM 22865 = JCM 15640. It holds 9 reactions and 9 genes.
The model file names no subsystems; reactions are grouped by the subsystem or pathway that their identifiers have in BiGG, VMH, KEGG or MetaCyc, so a group may be only a fragment of its pathway.
Identifiers like pit:PIN17_A1240 are KEGG genes, often of other species, which seem to stand in for this genome's matching genes.

- Floxuridine + ATP <=> 5-Fluorodeoxyuridine monophosphate + ADP + H+ in the cytosol. ATP:5-fluorodeoxyuridine 5'-phosphotransferase (EC 2.7.1.21), encoded by pit:PIN17_A1240.
- 5'-Deoxy-5-fluorocytidine + H2O + H+ <=> Doxifluridine + NH3 in the cytosol. 5'-deoxy-5-fluorocytidine aminohydrolase (EC 3.5.4.5), encoded by peo:AS203_06480.
- 6-Methylmercaptopurine + PRPP <=> 6-Methylthioinosine-5'-monophosphate + PPi + H+ in the cytosol. 6-Methylthiopurine 5'-Monophosphate Ribonucleotide:Diphosphate Phospho-D-Ribosyltransferase (EC 2.4.2.8), encoded by pdt:Prede_0279.
- Mercaptopurine + PRPP <=> 6-Thioinosine 5'-monophosphate + PPi + H+ in the cytosol. 6-Thioinosine 5'-Monophosphate:Diphosphate Phospho-D-Ribosyltransferase (EC 2.4.2.8), encoded by pdt:Prede_0279.
- H2O + NAD + 6-Thioinosine 5'-monophosphate <=> 6-Thioxanthine 5'-monophosphate + NADH + H+ in the cytosol. 6-thioinosine 5'-monophosphate:NAD+ oxidoreductase (EC 1.1.1.205), encoded by pdt:Prede_1076 or rsa:RSal33209_1765.
- H2O + ATP + L-Glutamine + 6-Thioxanthine 5'-monophosphate <=> 6-Thioguanosine monophosphate + PPi + AMP + L-Glutamate + 3 H+ in the cytosol. 6-Thioxanthine 5'-Monophosphate:L-Glutamine Amido-Ligase (Amp-Forming) (EC 6.3.5.2), encoded by peo:AS203_04955.
- Thioguanine + PRPP <=> 6-Thioguanosine monophosphate + PPi + H+ in the cytosol. 6-Thioguanosine Monophosphate:Diphosphate Phospho-D-Ribosyltransferase (EC 2.4.2.8), encoded by pdt:Prede_0279.
- 5-FU + Ribose 1-phosphate => 5-Fluorouridine + Phosphate in the cytosol. 5-fluorouridine:phosphate alpha-D-ribosyltransferase (EC 2.4.2.3), encoded by peo:AS203_02210.
- 5-Fluorouridine + ATP <=> 5-Fluorouridine monophosphate + ADP + H+ in the cytosol. ATP:5-fluorouridine 5'-phosphotransferase (EC 2.7.1.48), encoded by poc:NCTC13071_00590 or pmz:HMPREF0659_A7128.

Genes: poc:NCTC13071_00590, pmz:HMPREF0659_A7128, pit:PIN17_A1240, peo:AS203_06480, pdt:Prede_0279, pdt:Prede_1076, rsa:RSal33209_1765, peo:AS203_02210, peo:AS203_04955